# Nucleotide metabolism - Nannochloropsis gaditana
KEGG pathway ngd01232
Organism: Nannochloropsis gaditana (Eukaryotes > Protists > Stramenopiles > Eustigmatophytes)
Projected from a reference pathway through KEGG orthologs, so not all of it need apply to this organism.
Class: Pathway map

[Deoxyribonucleotide biosynthesis, ADP/GDP/CDP/UDP => dATP/dGTP/dCTP/dUTP (module M00053, partly present)]
Step 1: ADP => dADP. Reaction R02017. No gene is listed for this step.
Step 2: dADP <=> dATP. ATP + dADP <=> ADP + dATP (R01137, EC 2.7.4.6). Catalysed by nucleoside-diphosphate kinase: NDK (NGA_0210000).
Step 3: New starting compound: GDP => dGDP. Reaction R02019. No gene is listed for this step.
Step 4: dGDP <=> dGTP. ATP + dGDP <=> ADP + dGTP (R01857, EC 2.7.4.6). Catalysed by nucleoside-diphosphate kinase: NDK.
Step 5: New starting compound: CDP => dCDP. Reaction R02024. No gene is listed for this step.
Step 6: dCDP <=> dCTP. ATP + dCDP <=> ADP + dCTP (R02326, EC 2.7.4.6). Catalysed by nucleoside-diphosphate kinase: NDK.
Step 7: New starting compound: UDP <=> dUDP. Reaction R02018. No gene is listed for this step.
Step 8: dUDP <=> dUTP. ATP + dUDP <=> ADP + dUTP (R02331, EC 2.7.4.6). Catalysed by nucleoside-diphosphate kinase: NDK.

[Adenine ribonucleotide biosynthesis, IMP => ADP,ATP (module M00049, partly present)]
Step 1: IMP => N6-(1,2-Dicarboxyethyl)-AMP. Reaction R01135. No gene is listed for this step.
Step 2: N6-(1,2-Dicarboxyethyl)-AMP => AMP. Reaction R01083. No gene is listed for this step.
Step 3: AMP <=> ADP. ATP + AMP <=> 2 ADP (R00127, EC 2.7.4.3). Catalysed by adenylate kinase: AK (NGA_0689700); adenylate kinase: TAF9 (NGA_0625500). Alternatively: Nucleoside triphosphate + AMP <=> NDP + ADP (R00333, EC 2.7.4.10). Catalysed by nucleoside-triphosphate--adenylate kinase: NGA_2059800.
Step 4: ADP <=> ATP. ATP + NDP <=> ADP + Nucleoside triphosphate (R00331, EC 2.7.4.6). Catalysed by nucleoside-diphosphate kinase: NDK.

[Guanine ribonucleotide biosynthesis, IMP => GDP,GTP (module M00050, partly present)]
Step 1: IMP => Xanthosine 5'-phosphate. Reaction R01130. No gene is listed for this step.
Step 2: Xanthosine 5'-phosphate => GMP. Reaction R01230 or R01231. No gene is listed for this step.
Step 3: GMP <=> GDP. ATP + GMP <=> ADP + GDP (R00332, EC 2.7.4.8). Catalysed by guanylate kinase: GMK (NGA_0210901), NGA_0568910, GMK (NGA_2085800).
Step 4: GDP <=> GTP. ATP + GDP <=> ADP + GTP (R00330, EC 2.7.4.6). Catalysed by nucleoside-diphosphate kinase: NDK.

[Further reactions]
* dUMP => dTMP. dUMP + 5,10-Methylenetetrahydrofolate <=> Dihydrofolate + dTMP (R02101, EC 2.1.1.45). Catalysed by thymidylate synthase: THYA (NGA_0330600).
* dTDP <=> dTTP. ATP + dTDP <=> ADP + dTTP (R02093, EC 2.7.4.6). Catalysed by nucleoside-diphosphate kinase: NDK.
* UDP <=> UTP. ATP + UDP <=> ADP + UTP (R00156, EC 2.7.4.6). Catalysed by nucleoside-diphosphate kinase: NDK.
* CTP <=> CDP. ATP + CDP <=> ADP + CTP (R00570, EC 2.7.4.6). Catalysed by nucleoside-diphosphate kinase: NDK.
* Guanine => Xanthine. Guanine + H2O <=> Xanthine + Ammonia (R01676, EC 3.5.4.3). Catalysed by guanine deaminase: GUAD (NGA_0097410), GUAD (NGA_0097420).
* Adenine <=> AMP. AMP + Diphosphate <=> Adenine + 5-Phospho-alpha-D-ribose 1-diphosphate (R00190, EC 2.4.2.7). Catalysed by adenine phosphoribosyltransferase: APT (NGA_0049002).
* dGMP <=> dGDP. ATP + dGMP <=> ADP + dGDP (R02090, EC 2.7.4.8). Catalysed by guanylate kinase: GMK, NGA_0568910.
* Adenosine <=> AMP. ATP + Adenosine <=> ADP + AMP (R00185, EC 2.7.1.20). Catalysed by adenosine kinase: ADK (NGA_0367210).
* dIDP <=> dITP. ATP + dIDP <=> ADP + dITP (R03530, EC 2.7.4.6). Catalysed by nucleoside-diphosphate kinase: NDK.
* IDP <=> ITP. ATP + IDP <=> ADP + ITP (R00722, EC 2.7.4.6). Catalysed by nucleoside-diphosphate kinase: NDK.
* dAMP <=> dADP. ATP + dAMP <=> ADP + dADP (R01547, EC 2.7.4.3). Catalysed by adenylate kinase: AK; adenylate kinase: TAF9.
